Lactobacillus fructivorans strain DSM 20350 (Tjmoutinho/Lactobacillus): Fatty acid elongation
Organism: Fructilactobacillus fructivorans
13 reactions and 3 genes.
The model file names no subsystems; reactions are grouped by the subsystem or pathway that their identifiers have in BiGG, VMH, KEGG or MetaCyc, so a group may be only a fragment of its pathway.

1. (S)-3-Hydroxyhexadecanoyl-CoA:NAD+ oxidoreductase, EC 1.1.1.211, 1.1.1.35
   NAD + (S)-3-Hydroxyhexadecanoyl-CoA <-> NADH + H+ + 3-Oxopalmitoyl-CoA  (cytosol)
   Genes: 1614_._10_._peg_._774 or 1614_._10_._peg_._774

2. myristoyl-CoA:acetylCoA C-myristoyltransferase, EC 2.3.1.155, 2.3.1.16
   Acetyl-CoA + Myristoyl-CoA <-> CoA + 3-Oxopalmitoyl-CoA  (cytosol)
   Genes: 1614_._10_._peg_._833 or 1614_._10_._peg_._834

3. Hexanoyl-CoA:acetyl-CoA C-acyltransferase, EC 2.3.1.16
   Acetyl-CoA + Hexanoyl-CoA <-> CoA + 3-Oxooctanoyl-CoA  (cytosol)
   Genes: 1614_._10_._peg_._833 or 1614_._10_._peg_._834

4. (S)-Hydroxyoctanoyl-CoA:NAD+ oxidoreductase, EC 1.1.1.211, 1.1.1.35
   NAD + (S)-Hydroxyoctanoyl-CoA <-> NADH + H+ + 3-Oxooctanoyl-CoA  (cytosol)
   Genes: 1614_._10_._peg_._774 or 1614_._10_._peg_._774

5. (S)-3-Hydroxytetradecanoyl-CoA:NAD+ oxidoreductase, EC 1.1.1.211, 1.1.1.35
   NAD + (S)-3-Hydroxytetradecanoyl-CoA <-> NADH + H+ + 3-Oxotetradecanoyl-CoA  (cytosol)
   Genes: 1614_._10_._peg_._774 or 1614_._10_._peg_._774

6. Lauroyl-CoA:acetyl-CoA C-acyltransferase, EC 2.3.1.16
   Acetyl-CoA + Lauroyl-CoA <-> CoA + 3-Oxotetradecanoyl-CoA  (cytosol)
   Genes: 1614_._10_._peg_._833 or 1614_._10_._peg_._834

7. (S)-Hydroxydecanoyl-CoA:NAD+ oxidoreductase, EC 1.1.1.211, 1.1.1.35
   NAD + (S)-Hydroxydecanoyl-CoA <-> NADH + H+ + 3-Oxodecanoyl-CoA  (cytosol)
   Genes: 1614_._10_._peg_._774 or 1614_._10_._peg_._774

8. Octanoyl-CoA:acetyl-CoA C-acyltransferase, EC 2.3.1.16
   Acetyl-CoA + Octanoyl-CoA <-> CoA + 3-Oxodecanoyl-CoA  (cytosol)
   Genes: 1614_._10_._peg_._833 or 1614_._10_._peg_._834

9. Decanoyl-CoA:acetyl-CoA C-acyltransferase, EC 2.3.1.16
   Acetyl-CoA + Decanoyl-CoA <-> CoA + 3-Oxododecanoyl-CoA  (cytosol)
   Genes: 1614_._10_._peg_._833 or 1614_._10_._peg_._834

10. (S)-3-Hydroxydodecanoyl-CoA:NAD+ oxidoreductase, EC 1.1.1.211, 1.1.1.35
   NAD + (S)-3-Hydroxydodecanoyl-CoA <-> NADH + H+ + 3-Oxododecanoyl-CoA  (cytosol)
   Genes: 1614_._10_._peg_._774 or 1614_._10_._peg_._774

11. (3S)-3-Hydroxyacyl-CoA:NAD+ oxidoreductase, EC 1.1.1.-, 1.1.1.211, 1.1.1.35
   NAD + (S)-3-Hydroxyacyl-CoA <-> NADH + H+ + 3-Oxoacyl-CoA  (cytosol)
   Genes: 1614_._10_._peg_._774

12. (S)-Hydroxyhexanoyl-CoA:NAD+ oxidoreductase, EC 1.1.1.211, 1.1.1.35
   NAD + (S)-Hydroxyhexanoyl-CoA <-> NADH + H+ + 3-Oxohexanoyl-CoA  (cytosol)
   Genes: 1614_._10_._peg_._774 or 1614_._10_._peg_._774

13. butanoyl-CoA:acetyl-CoA C-butanoyltransferase, EC 2.3.1.16, 2.3.1.9
   Acetyl-CoA + Butyryl-CoA <-> CoA + 3-Oxohexanoyl-CoA  (cytosol)
   Genes: (1614_._10_._peg_._833 or 1614_._10_._peg_._834) or (1614_._10_._peg_._833 or 1614_._10_._peg_._834)